# Cardiolipin Biosynthesis CL(i-12:0/i-18:0/i-12:0/a-25:0)[rac] (PW551071)

Organism: Mus musculus
Category: Metabolic
Propagated by homology from PW480977

## Summary
Cardiolipin (CL) is an important component of the inner mitochondrial membrane where it constitutes about 20% of the total lipid composition. It is essential for the optimal function of numerous enzymes that are involved in mitochondrial energy metabolism (Wikipedia). Cardiolipin biosynthesis occurs mainly in the mitochondria, but there also exists an alternative synthesis route for CDP-diacylglycerol that takes place in the endoplasmic reticulum. This second route may supplement this pathway. All membrane-localized enzymes are coloured dark green in the image. First, dihydroxyacetone phosphate (or glycerone phosphate) from glycolysis is used by the cytosolic enzyme glycerol-3-phosphate dehydrogenase [NAD(+)] to synthesize sn-glycerol 3-phosphate. Second, the mitochondrial outer membrane enzyme glycerol-3-phosphate acyltransferase esterifies an acyl-group to the sn-1 position of sn-glycerol 3-phosphate to form 1-acyl-sn-glycerol 3-phosphate (lysophosphatidic acid or LPA). Third, the enzyme 1-acyl-sn-glycerol-3-phosphate acyltransferase converts LPA into phosphatidic acid (PA or 1,2-diacyl-sn-glycerol 3-phosphate) by esterifying an acyl-group to the sn-2 position of the glycerol backbone. PA is then transferred to the inner mitochondrial membrane to continue cardiolipin synthesis. Fourth, magnesium-dependent phosphatidate cytidylyltransferase catalyzes the conversion of PA into CDP-diacylglycerol. Fifth, CDP-diacylglycerol--glycerol-3-phosphate 3-phosphatidyltransferase synthesizes phosphatidylglycerophosphate (PGP). Sixth, phosphatidylglycerophosphatase and protein-tyrosine phosphatase dephosphorylates PGP to form phosphatidylglycerol (PG). Last, cardiolipin synthase catalyzes the synthesis of cardiolipin by transferring a phosphatidyl group from a second CDP-diacylglycerol to PG. It requires a divalent metal cation cofactor.

## Reactions among these elements
1. Dihydroxyacetone phosphate + NADH => Glycerol 3-phosphate + NAD; catalyst: Glycerol-3-phosphate dehydrogenase [NAD(+)], cytoplasmic (Gpd1)
2. Isododecanoyl-CoA + Glycerol 3-phosphate => Coenzyme A + LysoPA(i-12:0/0:0); catalyst: Glycerol-3-phosphate acyltransferase
3. LysoPA(i-12:0/0:0) + Isooctadecanoyl-CoA => PA(i-12:0/i-18:0) + Coenzyme A; catalyst: 1-Acyl-sn-glycerol-3-phosphate acyltransferase epsilon
4. Cytidine triphosphate + PA(i-12:0/i-18:0) => Pyrophosphate + CDP-DG(i-12:0/i-18:0); catalyst: Phosphatidate cytidylyltransferase 2
5. CDP-DG(i-12:0/i-18:0) + Glycerol 3-phosphate => PGP(i-12:0/i-18:0) + Cytidine monophosphate; catalyst: CDP-diacylglycerol--glycerol-3-phosphate 3-phosphatidyltransferase, mitochondrial

## Proteins
Glycerol-3-phosphate dehydrogenase [NAD(+)], cytoplasmic (Gpd1, P13707); Glycerol-3-phosphate dehydrogenase [NAD(+)], cytoplasmic (Gpd1, Q5DTS5); 1-Acyl-sn-glycerol-3-phosphate acyltransferase epsilon (Agpat5, Q9D1E8); 1-acyl-sn-glycerol-3-phosphate acyltransferase epsilon (Agpat5, Q8CGN6); Phosphatidate cytidylyltransferase 2 (Cds2, Q99L43); Phosphatidate cytidylyltransferase 2 (Cds2, Q6NSU1); CDP-diacylglycerol--glycerol-3-phosphate 3-phosphatidyltransferase, mitochondrial (Pgs1, Q8BHF7); CDP-diacylglycerol--glycerol-3-phosphate 3-phosphatidyltransferase, mitochondrial (Pgs1, Q8R4R7); Phosphatidylglycerophosphatase and protein-tyrosine phosphatase 1 (Ptpmt1, Q66GT5); Phosphatidylglycerophosphatase and protein-tyrosine phosphatase 1 (Ptpmt1, Q9D622); Glycerol-3-phosphate acyltransferase; Cardiolipin synthase

## Genes in the diagram
Gpam, Crls1

## Metabolites
CDP-DG(i-12:0/a-25:0); CDP-DG(i-12:0/i-18:0); Coenzyme A; Cytidine monophosphate; Cytidine triphosphate; Dihydroxyacetone phosphate; Glycerol 3-phosphate; Hydrogen Ion; Isododecanoyl-CoA; Isooctadecanoyl-CoA; LysoPA(i-12:0/0:0); NAD; NADH; PA(i-12:0/i-18:0); PG(16:0/16:0); PGP(i-12:0/i-18:0); Phosphate; Pyrophosphate; Water